Peptidoglycan biosynthesis in Firmicutes bacterium CAG:238 (metagenomic species pangenome msp_0392)
Subsystem of Gut microbiome atlas model msp_0392, a genome-scale metabolic model of Firmicutes bacterium CAG:238 (metagenomic species pangenome msp_0392). It holds 12 reactions.
The model file names no subsystems; reactions are grouped by the subsystem or pathway that their identifiers have in BiGG, VMH, KEGG or MetaCyc, so a group may be only a fragment of its pathway.

1. UDP-N-acetylmuramoyl-L-alanyl-D-glutamate:L-lysine ligase (rxn02009), EC 6.3.2.7
   ATP + L-Lysine + UDP-N-acetylmuramoyl-L-alanyl-D-glutamate → ADP + Phosphate + H+ + UDP-N-acetylmuramoyl-L-alanyl-D-glutamyl-L-lysine  (cytosol)

2. UDP-N-acetylmuramoyl-L-alanyl-D-glutamyl-L-lysine:alanyl-D-alanine (rxn03140), EC 6.3.2.10
   ATP + Ala-Ala + UDP-N-acetylmuramoyl-L-alanyl-D-glutamyl-L-lysine → ADP + Phosphate + H+ + UDP-N-acetylmuramoyl-L-alanyl-D-glutamyl-L-lysyl-D-alanyl-D-alanine  (cytosol)

3. UDP-N-acetylmuramoyl-L-alanyl-D-glutamate:L-lysine ligase (rxn02010), EC 6.3.2.7
   ATP + L-Lysine + UDP-N-acetylmuramoyl-L-alanyl-D-glutamate → ADP + Phosphate + H+ + UDP-N-acetylmuramoyl-L-alanyl-gamma-D-glutamyl-L-lysine  (cytosol)

4. UDP-N-acetylmuramoyl-L-alanyl-D-glutamyl-L-lysine:alanyl-D-alanine (rxn03141), EC 6.3.2.10
   ATP + Ala-Ala + UDP-N-acetylmuramoyl-L-alanyl-gamma-D-glutamyl-L-lysine → ADP + Phosphate + H+ + UDPMurAc(oyl-L-Ala-D-gamma-Glu-L-Lys-D-Ala-D-Ala)  (cytosol)

5. UDPMurAc(oyl-L-Ala-D-gamma-Glu-L-Lys-D-Ala-D-Ala):undecaprenyl- (rxn03903), EC 2.7.8.13
   Undecaprenylphosphate + UDPMurAc(oyl-L-Ala-D-gamma-Glu-L-Lys-D-Ala-D-Ala) ⇌ UMP + MurAc(oyl-L-Ala-D-gamma-Glu-L-Lys-D-Ala-D-Ala)-diphospho- undecaprenol  (cytosol)

6. UDPMurAc(oyl-L-Ala-D-gamma-Glu-L-Lys-D-Ala-D-Ala):undecaprenyl- (rxn03904), EC 2.7.8.13
   Undecaprenylphosphate + UDP-N-acetylmuramoyl-L-alanyl-D-glutamyl-6-carboxy-L-lysyl-D-alanyl- D-alanine ⇌ UMP + Undecaprenyl-diphospho-N-acetylmuramoyl-L-alanyl-D-glutamyl-meso-2-6-diaminopimeloyl-D-alanyl-D-alanine  (cytosol)

7. UDP-N-acetylglucosamine-N-acetylmuramyl-(pentapeptide)pyrophosphoryl-undecaprenol N-acetylglucosamine transferase (rxn03408), EC 2.4.1.227
   UDP-N-acetylglucosamine + Undecaprenyl-diphospho-N-acetylmuramoyl-L-alanyl-D-glutamyl-meso-2-6-diaminopimeloyl-D-alanyl-D-alanine ⇌ UDP + Undecaprenyl-diphospho-N-acetylmuramoyl--N-acetylglucosamine-L-ala-D-glu-meso-2-6-diaminopimeloyl-D-ala-D-ala  (cytosol)

8. UDP-N-acetylglucosamine-N-acetylmuramyl-(pentapeptide)pyrophosphoryl-undecaprenol N-acetylglucosamine transferase (rxn03933), EC 2.4.1.227
   UDP-N-acetylglucosamine + MurAc(oyl-L-Ala-D-gamma-Glu-L-Lys-D-Ala-D-Ala)-diphospho- undecaprenol ⇌ UDP + Undecaprenyl-diphospho-N-acetylmuramoyl-(N-acetylglucosamine)-L-alanyl-gamma-D-glutamyl-L-lysyl-D-alanyl-D-alanine  (cytosol)

9. Undecaprenyl-diphospho-N-acetylmuramoyl-(N-acetylglucosamine)- (rxn03407), EC 6.3.1.2
   ATP + NH3 + Undecaprenyl-diphospho-N-acetylmuramoyl-(N-acetylglucosamine)-L-alanyl-gamma-D-glutamyl-L-lysyl-D-alanyl-D-alanine → ADP + Phosphate + H+ + Undecaprenyl-diphospho-N-acetylmuramoyl-(N-acetylglucosamine)-L-alanyl-D-isoglutaminyl-L-lysyl-D-alanyl-D-alanine  (cytosol)

10. glycyl-tRNA:undecaprenyl-diphospho-N-acetylmuramoyl-(N-acetylglucosamine)-L-alanyl-D-isoglutaminyl-L-lysyl-D-alanyl-D-alanine N6-glycyltransferase (rxn14297), EC 2.3.2.-
   Undecaprenyl-diphospho-N-acetylmuramoyl-(N-acetylglucosamine)-L-alanyl-D-isoglutaminyl-L-lysyl-D-alanyl-D-alanine + Glycyl-tRNA(Gly) ⇌ tRNA(Gly) + Und-PP-MurNAc-(GlcNAc)-L-Ala-D-isoglutaminyl-L-Lys-(Gly)-D-Ala-D-Ala  (cytosol)

11. L-alanyl-tRNA:undecaprenyl-diphospho-N-acetylmuramoyl-(N-acetylglucosamine)-L-alanyl-gamma-D-glutamyl-L-lysyl-D-alanyl-D-alanine N6-alanyltransferase (rxn13996), EC 2.3.2.10
   Undecaprenyl-diphospho-N-acetylmuramoyl-(N-acetylglucosamine)-L-alanyl-gamma-D-glutamyl-L-lysyl-D-alanyl-D-alanine + L-Alanyl-tRNA ⇌ tRNA(Ala) + Undecaprenyl-diphospho-N-acetylmuramoyl-(N-acetylglucosamine)-L-alanyl-gamma-D-glutamyl-L-lysyl-(L-alanyl)-D-alanyl-D-alanine  (cytosol)

12. Undecaprenyl-diphosphate phosphohydrolase (rxn03901), EC 3.6.1.27
   H2O + Bactoprenyl diphosphate → Phosphate + H+ + Undecaprenylphosphate  (cytosol)